675806.3 (emmamglass/ProbioticsAndWomensHealth): Riboflavin metabolism
Organism: Vibrio mimicus MB451
10 reactions and 15 genes.
The model file names no subsystems; reactions are grouped by the subsystem or pathway that their identifiers have in BiGG, VMH, KEGG or MetaCyc, so a group may be only a fragment of its pathway.
Identifiers like vmi:AL543_06180 are KEGG genes, often of other species, which seem to stand in for this genome's matching genes.

reaction | equation | compartment | EC | gene rule | PMID
rxn32814_c: 3,4-Dihydroxy-2-butanone 4-phosphate synthase | D-Ribulose5-phosphate => Formate + 3-4-dihydroxy-2-butanone4-phosphate + H+ | cytosol | 4.1.99.12 | vmi:AL543_06180 or vmi:AL543_01035 | -
rxn32021_c: 5-amino-6-(D-ribitylamino)uracil butanedionetransferase | 4--1-D-Ribitylamino-5-aminouracil + 3-4-dihydroxy-2-butanone4-phosphate => 6-7-Dimethyl-8--1-D-ribityllumazine + 2 H2O + Phosphate + H+ | cytosol | 2.5.1.78 | vch:VC2268 | -
rxn32591_c: 6,7-Dimethyl-8-(1-D-ribityl)lumazine:6,7-dimethyl-8-(1-D-ribityl) | H+ + 2 6-7-Dimethyl-8--1-D-ribityllumazine => Riboflavin + 4--1-D-Ribitylamino-5-aminouracil | cytosol | 2.5.1.9 | vmi:AL543_06185 | -
rxn32424_c: ATP:riboflavin 5'-phosphotransferase | ATP + Riboflavin <=> ADP + FMN | cytosol | 2.7.1.26 | vmi:AL543_12535 or sbr:SY1_23010 | -
rxn38689_c: Fmn Hydrolase | H2O + FMN => Phosphate + H+ + Riboflavin | cytosol | 3.1.3.-, 3.1.3.102, 3.1.3.2 | ams:AMIS_58710 or vmi:AL543_08885 or erm:EYR00_04730 | -
rxn33129_c: ATP:FMN adenylyltransferase | ATP + FMN => PPi + FAD | cytosol | 2.7.7.2 | vmi:AL543_12535 or sbr:SY1_23010 | -
rxn32287_c: GTP 7,8-8,9-dihydrolase (diphosphate-forming) | 3 H2O + GTP => 2,5-Diamino-6-(5'-phosphoribosylamino)-4-pyrimidineone + PPi + Formate + 3 H+ | cytosol | 3.5.4.25 | vmi:AL543_06180 or vmi:AL543_15670 or arn:CGK93_10245 | -
rxn32932_c: 2,5-Diamino-6-hydroxy-4-(5-phosphoribosylamino)-pyrimidine 2-aminohydrolase | H2O + H+ + 2,5-Diamino-6-(5'-phosphoribosylamino)-4-pyrimidineone => 5-Amino-6--5-phosphoribosylaminouracil + NH3 | cytosol | 3.5.4.26 | vcx:VAA049_608 | -
rxn33143_c: 5-Amino-6-(5-Phosphoribitylamino)Uracil:Nadp+ 1'-Oxidoreductase | NADP + 5-Amino-6--5-phosphoribitylaminouracil <=> NADPH + H+ + 5-Amino-6--5-phosphoribosylaminouracil | cytosol | 1.1.1.193 | vcx:VAA049_608 | -
rxn31834_c: 5-amino-6-(5-phosphoribitylamino)uracil phosphatase | 5-Amino-6--5-phosphoribitylaminouracil + H2O => Phosphate + 4--1-D-Ribitylamino-5-aminouracil | cytosol | 3.1.3.-, 3.1.3.104 | tum:CBW65_01075 or bmq:BMQ_1974 or ams:AMIS_58710 or vmi:AL543_08885 or baci:B1NLA3E_08120 or erm:EYR00_04730 | -